Ubiquinone and other terpenoid-quinone biosynthesis - Alcaligenes faecalis JQ135
KEGG pathway afq00130
Organism: Alcaligenes faecalis JQ135 (Prokaryotes > Bacteria > Betaproteobacteria > Alcaligenes)
Projected from a reference pathway through KEGG orthologs, so not all of it need apply to this organism.
Class: Metabolism > Metabolism of cofactors and vitamins

Ubiquinone (UQ), also called coenzyme Q, and plastoquinone (PQ) are electron carriers in oxidative phosphorylation and photosynthesis, respectively. The quinoid nucleus of ubiquinone is derived from the shikimate pathway; 4-hydroxybenzoate is directly formed from chorismate in bacteria, while it can be formed from either chorismate or tyrosine in yeast. The following biosynthesis of terpenoid moiety involves reactions of prenylation, decarboxylation, and three hydroxylations alternating with three methylations. The order of these reactions are somewhat different between bacteria and yeast. Phylloquinone (vitamin K1), menaquinone (vitamin K2), and tocopherol (vitamin E) are fat-soluble vitamins. Phylloquinone is a compound present in all photosynthetic plants serving as a cofactor for photosystem I-mediated electron transport. Menaquinone is an obligatory component of the electron-transfer pathway in bacteria.

Ubiquinone biosynthesis, prokaryotes, chorismate (+ polyprenyl-PP) => ubiquinol (module M00117, complete in this genome):
(1) Chorismate <=> 4-Hydroxybenzoate. 4-Hydroxybenzoate + Pyruvate <=> Chorismate (R01302, EC 4.1.3.40). Catalysed by chorismate lyase: AFA_10540.
(2) 4-Hydroxybenzoate + all-trans-Polyprenyl diphosphate => 4-Hydroxy-3-polyprenylbenzoate. all-trans-Polyprenyl diphosphate + 4-Hydroxybenzoate <=> 4-Hydroxy-3-polyprenylbenzoate + Diphosphate (R05000, EC 2.5.1.39). Catalysed by 4-hydroxybenzoate polyprenyltransferase: AFA_17645.
(3) 4-Hydroxy-3-polyprenylbenzoate => 2-Polyprenylphenol. 2-Polyprenylphenol + CO2 <=> 4-Hydroxy-3-polyprenylbenzoate (R04985, EC 4.1.1.98). Catalysed by 4-hydroxy-3-polyprenylbenzoate decarboxylase: AFA_03345; flavin prenyltransferase: AFA_16670.
(4) 2-Polyprenylphenol => 2-Polyprenyl-6-hydroxyphenol. 2-Polyprenylphenol + NADPH + H+ + Oxygen <=> 2-Polyprenyl-6-hydroxyphenol + NADP+ + H2O (R08768, EC 1.14.13.240). Catalysed by 2-polyprenylphenol 6-hydroxylase: AFA_01390.
(5) 2-Polyprenyl-6-hydroxyphenol => 2-Polyprenyl-6-methoxyphenol. 2-Polyprenyl-6-hydroxyphenol + S-Adenosyl-L-methionine <=> 2-Polyprenyl-6-methoxyphenol + S-Adenosyl-L-homocysteine (R08769, EC 2.1.1.222). Catalysed by 2-polyprenyl-6-hydroxyphenyl methylase / 3-demethylubiquinone-9 3-methyltransferase: AFA_12015.
(6) 2-Polyprenyl-6-methoxyphenol => 2-Methoxy-6-all-trans-polyprenyl-1,4-benzoquinol. 2-Polyprenyl-6-methoxyphenol + Oxygen <=> 2-Methoxy-6-all-trans-polyprenyl-1,4-benzoquinol + H2O (R12658, EC 1.14.13.-). Catalysed by 2-octaprenyl-6-methoxyphenol hydroxylase: AFA_14430.
(7) 2-Methoxy-6-all-trans-polyprenyl-1,4-benzoquinol => 5-Methoxy-2-methyl-3-(all-trans-polyprenyl)benzene-1,4-diol. S-Adenosyl-L-methionine + 2-Methoxy-6-all-trans-polyprenyl-1,4-benzoquinol <=> S-Adenosyl-L-homocysteine + 5-Methoxy-2-methyl-3-(all-trans-polyprenyl)benzene-1,4-diol (R09737, EC 2.1.1.201). Catalysed by demethylmenaquinone methyltransferase / 2-methoxy-6-polyprenyl-1,4-benzoquinol methylase: AFA_16230.
(8) 5-Methoxy-2-methyl-3-(all-trans-polyprenyl)benzene-1,4-diol => 3-Demethylubiquinol. 5-Methoxy-2-methyl-3-(all-trans-polyprenyl)benzene-1,4-diol + Reduced acceptor + Oxygen <=> 3-Demethylubiquinol + Acceptor + H2O (R12067, EC 1.14.99.60). Catalysed by 3-demethoxyubiquinol 3-hydroxylase: AFA_02635.
(9) 3-Demethylubiquinol => Ubiquinol. S-Adenosyl-L-methionine + 3-Demethylubiquinol <=> S-Adenosyl-L-homocysteine + Ubiquinol (R12657, EC 2.1.1.64). Catalysed by 2-polyprenyl-6-hydroxyphenyl methylase / 3-demethylubiquinone-9 3-methyltransferase: AFA_12015.

Ubiquinone biosynthesis, O2-independent, prokaryotes, chorismate (+ polyprenyl-PP) => ubiquinol (module M00989, complete in this genome):
(1) Chorismate <=> 4-Hydroxybenzoate. Reaction R01302 (AFA_10540), as in step 1 of module M00117.
(2) 4-Hydroxybenzoate + all-trans-Polyprenyl diphosphate => 4-Hydroxy-3-polyprenylbenzoate. Reaction R05000 (AFA_17645), as in step 2 of module M00117.
(3) 4-Hydroxy-3-polyprenylbenzoate => 2-Polyprenylphenol. Reaction R04985 (AFA_03345, AFA_16670), as in step 3 of module M00117.
(4) 2-Polyprenylphenol => 2-Polyprenyl-6-hydroxyphenol. 2-Polyprenylphenol + Prephenate + Acceptor <=> 2-Polyprenyl-6-hydroxyphenol + Phenylpyruvate + CO2 + Reduced acceptor (R13439, EC 1.97.1.15). Catalysed by 2-(all-trans-polyprenyl)phenol 6-hydroxylase (prephenate) UbiU: AFA_01310; 2-(all-trans-polyprenyl)phenol 6-hydroxylase (prephenate) UbiV: AFA_01315.
(5) 2-Polyprenyl-6-hydroxyphenol => 2-Polyprenyl-6-methoxyphenol. Reaction R08769 (AFA_12015), as in step 5 of module M00117.
(6) 2-Polyprenyl-6-methoxyphenol => 2-Methoxy-6-all-trans-polyprenyl-1,4-benzoquinol. 2-Polyprenyl-6-methoxyphenol + Prephenate + Acceptor <=> 2-Methoxy-6-all-trans-polyprenyl-1,4-benzoquinol + Phenylpyruvate + CO2 + Reduced acceptor (R13440, EC 1.97.1.15). Catalysed by 2-(all-trans-polyprenyl)phenol 6-hydroxylase (prephenate) UbiU: AFA_01310; 2-(all-trans-polyprenyl)phenol 6-hydroxylase (prephenate) UbiV: AFA_01315.
(7) 2-Methoxy-6-all-trans-polyprenyl-1,4-benzoquinol => 5-Methoxy-2-methyl-3-(all-trans-polyprenyl)benzene-1,4-diol. Reaction R09737 (AFA_16230), as in step 7 of module M00117.
(8) 5-Methoxy-2-methyl-3-(all-trans-polyprenyl)benzene-1,4-diol => 3-Demethylubiquinol. 5-Methoxy-2-methyl-3-(all-trans-polyprenyl)benzene-1,4-diol + Prephenate + Acceptor <=> 3-Demethylubiquinol + Phenylpyruvate + CO2 + Reduced acceptor (R13441, EC 1.97.1.15). Catalysed by 2-(all-trans-polyprenyl)phenol 6-hydroxylase (prephenate) UbiU: AFA_01310; 2-(all-trans-polyprenyl)phenol 6-hydroxylase (prephenate) UbiV: AFA_01315.
(9) 3-Demethylubiquinol => Ubiquinol. Reaction R12657 (AFA_12015), as in step 9 of module M00117.

Further reactions:
* Chorismate <=> Isochorismate (R01717, EC 5.4.4.2). Catalysed by isochorismate synthase: AFA_01425.
* Demethylmenaquinol => Menaquinol. Demethylmenaquinol + S-Adenosyl-L-methionine <=> Menaquinol + S-Adenosyl-L-homocysteine (R09736, EC 2.1.1.163). Catalysed by demethylmenaquinone methyltransferase / 2-methoxy-6-polyprenyl-1,4-benzoquinol methylase: AFA_16230.
* Phylloquinone => Phylloquinol. Phylloquinone + NADH + H+ <=> Phylloquinol + NAD+ (R03816, EC 1.6.5.2). Catalysed by NAD(P)H dehydrogenase (quinone): wrbA (AFA_04685).
* Links 2-Polyprenyl-3-methyl-6-methoxy-1,4-benzoquinone and 2-Polyprenyl-3-methyl-5-hydroxy-6-methoxy-1,4-benzoquinone. 2-Polyprenyl-3-methyl-6-methoxy-1,4-benzoquinone + Reduced acceptor + Oxygen <=> 2-Polyprenyl-3-methyl-5-hydroxy-6-methoxy-1,4-benzoquinone + Acceptor + H2O (R08775, EC 1.14.13.-). Catalysed by 3-demethoxyubiquinol 3-hydroxylase: AFA_02635.
* Menaquinone => Menaquinol. Menaquinone + H+ + NADH <=> Menaquinol + NAD+ (R02964, EC 1.6.5.2). Catalysed by NAD(P)H dehydrogenase (quinone): wrbA.
* 3-(4-Hydroxyphenyl)pyruvate => Homogentisate. 3-(4-Hydroxyphenyl)pyruvate + Oxygen <=> Homogentisate + CO2 (R02521, EC 1.13.11.27). Catalysed by 4-hydroxyphenylpyruvate dioxygenase: hppD (AFA_14315).
* 4-Hydroxybenzoyl-CoA => 4-Hydroxybenzoate. 4-Hydroxybenzoyl-CoA + H2O <=> 4-Hydroxybenzoate + CoA (R01301, EC 3.1.2.23). Catalysed by 4-hydroxybenzoyl-CoA thioesterase: AFA_00265.
* 2-Polyprenyl-6-methoxyphenol + Oxygen <=> 2-Polyprenyl-6-methoxy-1,4-benzoquinone + H2O (R08773, EC 1.14.13.-). Catalysed by 2-octaprenyl-6-methoxyphenol hydroxylase: AFA_14430.
* 2-Polyprenyl-6-methoxy-1,4-benzoquinone + S-Adenosyl-L-methionine <=> 2-Polyprenyl-3-methyl-6-methoxy-1,4-benzoquinone + S-Adenosyl-L-homocysteine (R08774). Catalysed by demethylmenaquinone methyltransferase / 2-methoxy-6-polyprenyl-1,4-benzoquinol methylase: AFA_16230.

Other genes on the map:
* AFA_01320: sterol-binding protein [K24843]

Compounds on the reference map, across all species:
L-Tyrosine; 4-Hydroxybenzoate; p-Coumaroyl-CoA; Chorismate; Geranyl diphosphate; Geranylgeranyl diphosphate; Ubiquinol; trans-Cinnamate; Homogentisate; 4-Coumarate; Menaquinone; Isochorismate; 3-(4-Hydroxyphenyl)pyruvate; Phylloquinone; alpha-Tocopherol; gamma-Tocopherol; 2-Succinylbenzoate; 4-Hydroxybenzoyl-CoA; 2-Succinylbenzoyl-CoA; Phylloquinol; 1,4-Dihydroxy-2-naphthoate; (R)-3-(4-Hydroxyphenyl)lactate; 4-(beta-D-Glucosyloxy)benzoate; all-trans-Nonaprenyl diphosphate; Phytyl diphosphate; 2-Polyprenylphenol; (1R,6R)-6-Hydroxy-2-succinylcyclohexa-2,4-diene-1-carboxylate; Menaquinol; all-trans-Polyprenyl diphosphate; 4-Hydroxy-3-polyprenylbenzoate; Vitamin K1 epoxide; Spirodilactone; Geranylhydroquinone; 2-Phytyl-1,4-naphthoquinone; delta-Tocopherol; beta-Tocopherol; alpha-Tocotrienol; beta-Tocotrienol; gamma-Tocotrienol; delta-Tocotrienol; 1,4-Dihydroxy-2-naphthoyl-CoA; 2-Methyl-6-phytylquinol; 2,3-Dimethyl-5-phytylquinol; 2-Succinyl-5-enolpyruvyl-6-hydroxy-3-cyclohexene-1-carboxylate; Plastoquinol-9; Futalosine; Dehypoxanthine futalosine; Cyclic dehypoxanthine futalosine; 1,4-Dihydroxy-6-naphthoate; Shikonin; 2-Polyprenyl-6-hydroxyphenol; 2-Polyprenyl-6-methoxyphenol; 3,4-Dihydroxy-5-polyprenylbenzoate; 3-Methoxy-4-hydroxy-5-polyprenylbenzoate; 2-Methyl-6-solanyl-1,4-benzoquinol; Geranyl-hydroxybenzoate; 3''-Hydroxy-geranylhydroquinone; Deoxyshikonin; Dihydroechinofuran; Dihydroshikonofuran; Demethylmenaquinol; 2-Methoxy-6-all-trans-polyprenyl-1,4-benzoquinol; 5-Methoxy-2-methyl-3-(all-trans-polyprenyl)benzene-1,4-diol; 2,3-Epoxymenaquinone; 6-Geranylgeranyl-2-methylbenzene-1,4-diol; 6-Geranylgeranyl-2,3-dimethylbenzene-1,4-diol; 3-[(1-Carboxyvinyl)oxy]benzoate; 6-Amino-6-deoxyfutalosine; Demethylphylloquinol; 3-Demethylubiquinol; 2-Carboxy-1,4-naphthoquinone

Modules complete in this genome:
* Ubiquinone biosynthesis, prokaryotes, chorismate (+ polyprenyl-PP) => ubiquinol (M00117)
* Ubiquinone biosynthesis, O2-independent, prokaryotes, chorismate (+ polyprenyl-PP) => ubiquinol (M00989)

Related pathways:
* Oxidative phosphorylation; Phenylalanine, tyrosine and tryptophan biosynthesis; Terpenoid backbone biosynthesis
